# Thiamine metabolism - Escherichia coli K-12 W3110
KEGG pathway ecj00730
Organism: Escherichia coli K-12 W3110 (Prokaryotes > Bacteria > Enterobacteria > Escherichia)
The steps and any description are KEGG's general ones. This genome's genes are matched to them by orthology.
Class: Metabolism > Metabolism of cofactors and vitamins

## Thiamine biosynthesis, prokaryotes, AIR (+ DXP/tyrosine) => TMP/TPP (module M00127, complete in this genome)
1) Sulfur-carrier protein => Adenylyl-[sulfur-carrier protein]. Sulfur-carrier protein + ATP <=> Adenylyl-[sulfur-carrier protein] + Diphosphate (R07459, EC 2.7.7.73). Catalysed by sulfur carrier protein ThiS adenylyltransferase: thiF (JW3956).
2) Adenylyl-[sulfur-carrier protein] => Thiocarboxy-[sulfur-carrier protein]. [Enzyme]-S-sulfanylcysteine + Adenylyl-[sulfur-carrier protein] + Reduced acceptor <=> AMP + Thiocarboxy-[sulfur-carrier protein] + [Enzyme]-cysteine + Acceptor (R07461, EC 2.8.1.4). Catalysed by tRNA uracil 4-sulfurtransferase: thiI (JW0413).
3) New starting compound: L-Tyrosine => Iminoglycine. L-Tyrosine + S-Adenosyl-L-methionine + Reduced acceptor <=> Iminoglycine + 4-Cresol + 5'-Deoxyadenosine + L-Methionine + Acceptor (R10246, EC 4.1.99.19). Catalysed by 2-iminoacetate synthase: thiH (JW3953).
4) 1-Deoxy-D-xylulose 5-phosphate + Iminoglycine + Thiocarboxy-[sulfur-carrier protein] => 2-[(2R,5Z)-2-Carboxy-4-methylthiazol-5(2H)-ylidene]ethyl phosphate. 1-Deoxy-D-xylulose 5-phosphate + Iminoglycine + Thiocarboxy-[sulfur-carrier protein] <=> 2-[(2R,5Z)-2-Carboxy-4-methylthiazol-5(2H)-ylidene]ethyl phosphate + Sulfur-carrier protein + 2 H2O (R10247, EC 2.8.1.10). Catalysed by thiazole synthase: thiG (JW5549).
5) 2-[(2R,5Z)-2-Carboxy-4-methylthiazol-5(2H)-ylidene]ethyl phosphate => 2-(2-Carboxy-4-methylthiazol-5-yl)ethyl phosphate. Reaction R09977. No gene is listed for this step.
6) New starting compound: Aminoimidazole ribotide => 4-Amino-2-methyl-5-(phosphooxymethyl)pyrimidine. Aminoimidazole ribotide + S-Adenosyl-L-methionine <=> 4-Amino-2-methyl-5-(phosphooxymethyl)pyrimidine + 5'-Deoxyadenosine + L-Methionine + Formate + CO (R03472, EC 4.1.99.17). Catalysed by phosphomethylpyrimidine synthase: thiC (JW3958).
7) 4-Amino-2-methyl-5-(phosphooxymethyl)pyrimidine => 4-Amino-5-hydroxymethyl-2-methylpyrimidine diphosphate. ATP + 4-Amino-2-methyl-5-(phosphooxymethyl)pyrimidine <=> ADP + 4-Amino-5-hydroxymethyl-2-methylpyrimidine diphosphate (R04509, EC 2.7.4.7). Catalysed by hydroxymethylpyrimidine/phosphomethylpyrimidine kinase: thiD (JW2090).
8) 4-Amino-5-hydroxymethyl-2-methylpyrimidine diphosphate + 2-(2-Carboxy-4-methylthiazol-5-yl)ethyl phosphate => Thiamin monophosphate. 4-Amino-5-hydroxymethyl-2-methylpyrimidine diphosphate + 2-(2-Carboxy-4-methylthiazol-5-yl)ethyl phosphate <=> Thiamin monophosphate + Diphosphate + CO2 (R10712, EC 2.5.1.3). Catalysed by thiamine-phosphate pyrophosphorylase: thiE (JW3957).
9) Thiamin monophosphate => Thiamin diphosphate. ATP + Thiamin monophosphate <=> ADP + Thiamin diphosphate (R00617, EC 2.7.4.16). Catalysed by thiamine-monophosphate kinase: thiL (JW0407).

## Thiamine salvage pathway, HMP/HET => TMP (module M00899, complete in this genome)
1) 5-(2-Hydroxyethyl)-4-methylthiazole => 4-Methyl-5-(2-phosphooxyethyl)thiazole. ATP + 5-(2-Hydroxyethyl)-4-methylthiazole <=> ADP + 4-Methyl-5-(2-phosphooxyethyl)thiazole (R04448, EC 2.7.1.50). Catalysed by hydroxyethylthiazole kinase: thiM (JW2091).
2) New starting compound: 4-Amino-5-hydroxymethyl-2-methylpyrimidine => 4-Amino-2-methyl-5-(phosphooxymethyl)pyrimidine. ATP + 4-Amino-5-hydroxymethyl-2-methylpyrimidine <=> ADP + 4-Amino-2-methyl-5-(phosphooxymethyl)pyrimidine (R03471, EC 2.7.1.49). Catalysed by hydroxymethylpyrimidine/phosphomethylpyrimidine kinase: thiD.
3) 4-Amino-2-methyl-5-(phosphooxymethyl)pyrimidine => 4-Amino-5-hydroxymethyl-2-methylpyrimidine diphosphate. Reaction R04509 (thiD), as in step 7 of module M00127.
4) 4-Amino-5-hydroxymethyl-2-methylpyrimidine diphosphate + 4-Methyl-5-(2-phosphooxyethyl)thiazole => Thiamin monophosphate. 4-Amino-5-hydroxymethyl-2-methylpyrimidine diphosphate + 4-Methyl-5-(2-phosphooxyethyl)thiazole <=> Diphosphate + Thiamin monophosphate (R03223, EC 2.5.1.3). Catalysed by thiamine-phosphate pyrophosphorylase: thiE.

## Further reactions
  Thiamin monophosphate => Thiamine. Thiamin monophosphate + H2O <=> Thiamine + Orthophosphate (R02135, EC 3.1.3.1, 3.1.3.100). Catalysed by alkaline phosphatase: phoA (JW0374); ribosome biogenesis GTPase / thiamine phosphate phosphatase: rsgA (JW4122).
  Thiamin diphosphate => Thiamin monophosphate. Thiamin diphosphate + H2O <=> Thiamin monophosphate + Orthophosphate (R00615, EC 3.6.1.-). Catalysed by ribosome biogenesis GTPase / thiamine phosphate phosphatase: rsgA.
  Thiamin diphosphate => Thiamin triphosphate. Thiamin diphosphate + ADP <=> Thiamin triphosphate + AMP (R11319, EC 2.7.4.3). Catalysed by adenylate kinase: adk (JW0463).
  Thiamine => Thiamin monophosphate. ATP + Thiamine <=> ADP + Thiamin monophosphate (R02134, EC 2.7.1.89). Catalysed by thiamine kinase: ycfN (JW1092).
  D-Glyceraldehyde 3-phosphate + Pyruvate => 1-Deoxy-D-xylulose 5-phosphate. Pyruvate + D-Glyceraldehyde 3-phosphate <=> 1-Deoxy-D-xylulose 5-phosphate + CO2 (R05636, EC 2.2.1.7). Catalysed by 1-deoxy-D-xylulose-5-phosphate synthase: dxs (JW0410).
  [Enzyme]-cysteine + L-Cysteine => [Enzyme]-S-sulfanylcysteine. [Enzyme]-cysteine + L-Cysteine <=> [Enzyme]-S-sulfanylcysteine + L-Alanine (R07460, EC 2.8.1.7). Catalysed by cysteine desulfurase: iscS (JW2514).

## Compounds on the reference map, across all species
NAD+; Pyridoxal phosphate; Pyruvate; Glycine; Thiamin diphosphate; L-Tyrosine; L-Cysteine; D-Glyceraldehyde 3-phosphate; Thiamine; Thiamin monophosphate; 4-Amino-5-hydroxymethyl-2-methylpyrimidine; Thiamine acetic acid; Thiamin triphosphate; Aminoimidazole ribotide; 5-(2-Hydroxyethyl)-4-methylthiazole; 4-Methyl-5-(2-phosphooxyethyl)thiazole; 4-Amino-2-methyl-5-(phosphooxymethyl)pyrimidine; 4-Amino-5-hydroxymethyl-2-methylpyrimidine diphosphate; Thiamine aldehyde; 1-Deoxy-D-xylulose 5-phosphate; Iminoglycine; Sulfur-carrier protein; [Enzyme]-cysteine; [Enzyme]-S-sulfanylcysteine; Adenylyl-[sulfur-carrier protein]; Thiocarboxy-[sulfur-carrier protein]; N-Formyl-4-amino-5-aminomethyl-2-methylpyrimidine; 2-[(2R,5Z)-2-Carboxy-4-methylthiazol-5(2H)-ylidene]ethyl phosphate; 2-(2-Carboxy-4-methylthiazol-5-yl)ethyl phosphate; 4-Amino-5-aminomethyl-2-methylpyrimidine; ADP-5-ethyl-4-methylthiazole-2-carboxylate

## Modules complete in this genome
  Thiamine biosynthesis, prokaryotes, AIR (+ DXP/tyrosine) => TMP/TPP (M00127)
  Thiamine salvage pathway, HMP/HET => TMP (M00899)

## Related pathways
  Glycolysis / Gluconeogenesis; Purine metabolism; Glycine, serine and threonine metabolism; Cysteine and methionine metabolism; Phenylalanine, tyrosine and tryptophan biosynthesis; Vitamin B6 metabolism
